One subsystem of L_lactis_310 (DriesClose/Validation-PaRMMoSaHN), a genome-scale metabolic model of an organism or community that the file does not name: 3 reactions and 1 gene.

1. 5,6-Dihydrouracil:NADP+ oxidoreductase, EC 1.3.1.2
   NADP + Hydrouracil <=> H+ + NADPH + Uracil  (cytosol)
   Genes: MAHDIM_07320

2. 5,6-Dihydrothymine:NADP+ oxidoreductase, EC 1.3.1.2
   NADP + Dihydrothymine <=> H+ + NADPH + Thymine  (cytosol)
   Genes: MAHDIM_07320

3. 5,6-dihydro-5-fluorouracil:NADP+ 5-oxidoreductase, EC 1.3.1.2
   H+ + NADPH + 5-FU <=> NADP + 5-Fluorodihydrouracil  (cytosol)
   Genes: MAHDIM_07320

Subsystem: uracil degradation I (reductive)